A KEGG organism pathway
Organism: Helicobacter pylori HPAG1 (Prokaryotes > Bacteria > Campylobacterota > Helicobacter)
Derived from the reference map by orthology, which does not show that the pathway is active here.

[Reaction sequence 1]
Step 1: UDP => dUDP. dUDP + Thioredoxin disulfide + H2O <=> Thioredoxin + UDP (R02018, EC 1.17.4.1). Catalysed by ribonucleoside-diphosphate reductase alpha chain: HPAG1_0662; ribonucleoside-diphosphate reductase beta chain: HPAG1_1029.
Step 2: dUDP <=> dUTP. ATP + dUDP <=> ADP + dUTP (R02331, EC 2.7.4.6). Catalysed by nucleoside-diphosphate kinase: HPAG1_0192.
Step 3: dUTP => dUMP. dUTP + H2O <=> dUMP + Diphosphate (R02100, EC 3.6.1.23). Catalysed by dUTP diphosphatase: HPAG1_0848.
Step 4: dUMP => dTMP. 5,10-Methylenetetrahydrofolate + dUMP + NADPH + H+ <=> Tetrahydrofolate + dTMP + NADP+ (R06613, EC 2.1.1.148). Catalysed by thymidylate synthase (FAD): HPAG1_1383.
Step 5: dTMP => dTDP. ATP + dTMP <=> ADP + dTDP (R02094, EC 2.7.4.9). Catalysed by dTMP kinase: HPAG1_1439.
Step 6: dTDP <=> dTTP. ATP + dTDP <=> ADP + dTTP (R02093, EC 2.7.4.6). Catalysed by nucleoside-diphosphate kinase: HPAG1_0192.

[Reaction sequence 2]
Step 1: UMP <=> UDP. ATP + UMP <=> ADP + UDP (R00158, EC 2.7.4.22). Catalysed by uridylate kinase: HPAG1_0762.
Step 2: UDP <=> UTP. ATP + UDP <=> ADP + UTP (R00156, EC 2.7.4.6). Catalysed by nucleoside-diphosphate kinase: HPAG1_0192.
Step 3: UTP => CTP. ATP + UTP + Ammonia <=> ADP + Orthophosphate + CTP (R00571, EC 6.3.4.2). Catalysed by CTP synthase: HPAG1_0344. Alternatively: ATP + UTP + L-Glutamine + H2O <=> ADP + Orthophosphate + CTP + L-Glutamate (R00573, EC 6.3.4.2). Catalysed by CTP synthase: HPAG1_0344.
Step 4: CTP <=> CDP. ATP + CDP <=> ADP + CTP (R00570, EC 2.7.4.6). Catalysed by nucleoside-diphosphate kinase: HPAG1_0192.

[Reaction sequence 3]
Step 1: ADP => dADP. dADP + Thioredoxin disulfide + H2O <=> Thioredoxin + ADP (R02017, EC 1.17.4.1). Catalysed by ribonucleoside-diphosphate reductase alpha chain: HPAG1_0662; ribonucleoside-diphosphate reductase beta chain: HPAG1_1029.
Step 2: dADP => dATP. ATP + dADP <=> ADP + dATP (R01137, EC 2.7.4.6). Catalysed by nucleoside-diphosphate kinase: HPAG1_0192.
Step 3: New starting compound: GDP => dGDP. dGDP + Thioredoxin disulfide + H2O <=> GDP + Thioredoxin (R02019, EC 1.17.4.1). Catalysed by ribonucleoside-diphosphate reductase alpha chain: HPAG1_0662; ribonucleoside-diphosphate reductase beta chain: HPAG1_1029.
Step 4: dGDP => dGTP. ATP + dGDP <=> ADP + dGTP (R01857, EC 2.7.4.6). Catalysed by nucleoside-diphosphate kinase: HPAG1_0192.
Step 5: New starting compound: CDP => dCDP. dCDP + Thioredoxin disulfide + H2O <=> Thioredoxin + CDP (R02024, EC 1.17.4.1). Catalysed by ribonucleoside-diphosphate reductase alpha chain: HPAG1_0662; ribonucleoside-diphosphate reductase beta chain: HPAG1_1029.
Step 6: dCDP <=> dCTP. ATP + dCDP <=> ADP + dCTP (R02326, EC 2.7.4.6). Catalysed by nucleoside-diphosphate kinase: HPAG1_0192.
Step 7: New starting compound: UDP => dUDP. Reaction R02018 (HPAG1_0662, HPAG1_1029), as in step 1 of reaction sequence 1.
Step 8: dUDP <=> dUTP. Reaction R02331 (HPAG1_0192), as in step 2 of reaction sequence 1.

[Reaction sequence 4]
Step 1: L-Glutamine => Carbamoyl phosphate. 2 ATP + L-Glutamine + HCO3- + H2O <=> 2 ADP + Orthophosphate + L-Glutamate + Carbamoyl phosphate (R00575, EC 6.3.5.5). Catalysed by carbamoyl-phosphate synthase large subunit: HPAG1_0900; carbamoyl-phosphate synthase small subunit: HPAG1_1179.
Step 2: Carbamoyl phosphate => N-Carbamoyl-L-aspartate. Carbamoyl phosphate + L-Aspartate <=> Orthophosphate + N-Carbamoyl-L-aspartate (R01397, EC 2.1.3.2). Catalysed by aspartate carbamoyltransferase catalytic subunit: HPAG1_0363.
Step 3: N-Carbamoyl-L-aspartate <=> (S)-Dihydroorotate. (S)-Dihydroorotate + H2O <=> N-Carbamoyl-L-aspartate (R01993, EC 3.5.2.3). Catalysed by dihydroorotase: HPAG1_0268, HPAG1_0560.
Step 4: (S)-Dihydroorotate <=> Orotate. (S)-Dihydroorotate + Quinone <=> Orotate + Hydroquinone (R01868, EC 1.3.5.2). Catalysed by dihydroorotate dehydrogenase: HPAG1_0435.
Step 5: Orotate + 5-Phospho-alpha-D-ribose 1-diphosphate <=> Orotidine 5'-phosphate. Orotidine 5'-phosphate + Diphosphate <=> Orotate + 5-Phospho-alpha-D-ribose 1-diphosphate (R01870, EC 2.4.2.10). Catalysed by orotate phosphoribosyltransferase: HPAG1_1201.
Step 6: Orotidine 5'-phosphate => UMP. Orotidine 5'-phosphate <=> UMP + CO2 (R00965, EC 4.1.1.23). Catalysed by orotidine-5'-phosphate decarboxylase: HPAG1_0005.

[Further reactions]
3-Oxopropanoate => 3-Hydroxypropanoate. 3-Hydroxypropanoate + NADP+ <=> 3-Oxopropanoate + NADPH + H+ (R09289, EC 1.1.1.-). Catalysed by 3-hydroxy acid dehydrogenase / malonic semialdehyde reductase: HPAG1_1035.
UMP => Uridine. UMP + H2O <=> Uridine + Orthophosphate (R00963, EC 3.1.3.5). Catalysed by 5'/3'-nucleotidase: HPAG1_0911.
dUMP => dUDP. ATP + dUMP <=> ADP + dUDP (R02098, EC 2.7.4.9). Catalysed by dTMP kinase: HPAG1_1439.
dUMP => Deoxyuridine. dUMP + H2O <=> Deoxyuridine + Orthophosphate (R02102, EC 3.1.3.5). Catalysed by 5'/3'-nucleotidase: HPAG1_0911.
dTMP => Thymidine. dTMP + H2O <=> Thymidine + Orthophosphate (R01569, EC 3.1.3.5). Catalysed by 5'/3'-nucleotidase: HPAG1_0911.
dTTP => dTMP. dTTP + H2O <=> dTMP + Diphosphate (R11323, EC 3.6.1.-). Catalysed by nucleoside triphosphate pyrophosphatase: HPAG1_1182.
UTP => UMP. UTP + H2O <=> UMP + Diphosphate (R00662, EC 3.6.1.-). Catalysed by nucleoside triphosphate pyrophosphatase: HPAG1_1182.
CTP => CMP. CTP + H2O <=> CMP + Diphosphate (R00515, EC 3.6.1.-). Catalysed by nucleoside triphosphate pyrophosphatase: HPAG1_1182.
CMP => Cytidine. CMP + H2O <=> Cytidine + Orthophosphate (R00511, EC 3.1.3.5). Catalysed by 5'/3'-nucleotidase: HPAG1_0911.
dCMP => Deoxycytidine. dCMP + H2O <=> Deoxycytidine + Orthophosphate (R01664, EC 3.1.3.5). Catalysed by 5'/3'-nucleotidase: HPAG1_0911.
2'-Deoxy-5-hydroxymethylcytidine-5'-diphosphate => 2'-Deoxy-5-hydroxymethylcytidine-5'-triphosphate. 2'-Deoxy-5-hydroxymethylcytidine-5'-diphosphate + ATP <=> 2'-Deoxy-5-hydroxymethylcytidine-5'-triphosphate + ADP (R00139, EC 2.7.4.6). Catalysed by nucleoside-diphosphate kinase: HPAG1_0192.
dCTP => dUTP. dCTP + H2O <=> dUTP + Ammonia (R02325, EC 3.5.4.13). Catalysed by dCTP deaminase: HPAG1_1020.
2',3'-Cyclic UMP => 3'-UMP. 2',3'-Cyclic UMP + H2O <=> 3'-UMP (R03538, EC 3.1.4.16). Catalysed by 2',3'-cyclic-nucleotide 2'-phosphodiesterase / 3'-nucleotidase: HPAG1_0104.
3'-UMP => Uridine. 3'-UMP + H2O <=> Uridine + Orthophosphate (R01877, EC 3.1.3.6). Catalysed by 2',3'-cyclic-nucleotide 2'-phosphodiesterase / 3'-nucleotidase: HPAG1_0104; 5'/3'-nucleotidase: HPAG1_0911.
2',3'-Cyclic CMP => 3'-CMP. 2',3'-Cyclic CMP + H2O <=> 3'-CMP (R03929, EC 3.1.4.16). Catalysed by 2',3'-cyclic-nucleotide 2'-phosphodiesterase / 3'-nucleotidase: HPAG1_0104.
3'-CMP => Cytidine. 3'-CMP + H2O <=> Cytidine + Orthophosphate (R02370, EC 3.1.3.6). Catalysed by 2',3'-cyclic-nucleotide 2'-phosphodiesterase / 3'-nucleotidase: HPAG1_0104; 5'/3'-nucleotidase: HPAG1_0911.

[Compounds on the reference map, across all species]
UDP; DNA; RNA; CMP; CTP; L-Glutamine; UTP; Urea; beta-Alanine; UMP; Uracil; CDP; 5-Phospho-alpha-D-ribose 1-diphosphate; Carbamoyl phosphate; Thymine; Thymidine; 3-Oxopropanoate; dCMP; Orotate; Uridine; (S)-Dihydroorotate; dTDP; dTMP; dUMP; Cytosine; Malonate; 5,6-Dihydrouracil; N-Carbamoyl-L-aspartate; dCTP; dTTP; dUTP; Cytidine; Deoxyuridine; 2-Deoxy-D-ribose 1-phosphate; dCDP; Barbiturate; Deoxycytidine; 3',5'-Cyclic CMP; 3-Hydroxypropanoate; Orotidine 5'-phosphate; Pseudouridine 5'-phosphate; (R)-3-Amino-2-methylpropanoate; dUDP; 3'-UMP; Carbamate; Pseudouridine; Methylmalonate; 2',3'-Cyclic CMP; 2',3'-Cyclic UMP; 5-Methylcytosine; 3-Ureidopropionate; 5-Hydroxymethyldeoxycytidylate; 5-Methylbarbiturate; 3'-CMP; P1,P4-Bis(5'-uridyl) tetraphosphate; 2'-Deoxy-5-hydroxymethylcytidine-5'-diphosphate; 2'-Deoxy-5-hydroxymethylcytidine-5'-triphosphate; 3-Oxo-3-ureidopropanoate; (Z)-3-Ureidoacrylate peracid; (Z)-3-Peroxyaminoacrylate; Aminoacrylate; Ureidoacrylate; 3-Oxo-3-ureidoisobutyrate; (R)-5,6-Dihydrothymine; (R)-3-Ureidoisobutyrate; 3',5'-Cyclic UMP

The pathway described above: Pyrimidine metabolism - Helicobacter pylori HPAG1
KEGG pathway hpa00240
Class: Metabolism > Nucleotide metabolism

[Modules complete in this genome]
Pyrimidine ribonucleotide biosynthesis, UMP => UDP/UTP,CDP/CTP (M00052)
Deoxyribonucleotide biosynthesis, ADP/GDP/CDP/UDP => dATP/dGTP/dCTP/dUTP (M00053)
Pyrimidine deoxyribonucleotide biosynthesis, UDP => dTTP (M00938)

[Related pathways]
Pentose phosphate pathway; Arginine biosynthesis; Alanine, aspartate and glutamate metabolism; Valine, leucine and isoleucine degradation; beta-Alanine metabolism
